curated_model_2017_09_19_15:20:31 (gulermalaria/iPfal17_curation): Glycolysis / Gluconeogenesis
Organism: an organism or community that the file does not name
12 reactions and 17 genes.
The model file names no subsystems; reactions are grouped by the subsystem or pathway that their identifiers have in BiGG, VMH, KEGG or MetaCyc, so a group may be only a fragment of its pathway.

1. phosphopyruvate hydratase (ENO), EC 4.2.1.11
   D Glycerate 2 phosphate <-> H2O + Phosphoenolpyruvate  (cytoplasm)
   Genes: PF10_0155

2. Pyruvate kinase (PYK), EC 2.7.1.40
   ADP + H + Phosphoenolpyruvate -> ATP + Pyruvate  (cytoplasm)
   Genes: PFF1300w

3. L-lactate dehydrogenase (LDH_L), EC 1.1.1.27
   L_Lactate + NAD+ <-> H + Nicotinamide adenine dinucleotide reduced + Pyruvate  (cytoplasm)
   Genes: PF13_0141 or PF13_0144

4. hexokinase (HEX1), EC 2.7.1.1, 2.7.1.2
   ATP + D_Glucose -> ADP + D Glucose 6 phosphate + H  (cytoplasm)
   Genes: PFF1155w

5. Glucose-6-phosphate isomerase (PGI), EC 5.3.1.9
   D Glucose 6 phosphate <-> D Fructose 6 phosphate  (cytoplasm)
   Genes: PF14_0341

6. 6-phosphofructokinase (PFK), EC 2.7.1.11
   ATP + D Fructose 6 phosphate -> ADP + D Fructose 1 6 bisphosphate + H  (cytoplasm)
   Genes: PF11_0294 or PFI0755c

7. Fructose-bisphosphate aldolase (FBA), EC 4.1.2.13
   D Fructose 1 6 bisphosphate <-> Dihydroxyacetone_phosphate + Glyceraldehyde 3 phosphate  (cytoplasm)
   Genes: PF14_0425

8. Triose-phosphate isomerase (TPI), EC 5.3.1.1
   Dihydroxyacetone_phosphate <-> Glyceraldehyde 3 phosphate  (cytoplasm)
   Genes: PF14_0378

9. glyceraldehyde-3-phosphate dehydrogenase (phosphorylating) (GAPD), EC 1.2.1.12, 1.2.1.59
   Glyceraldehyde 3 phosphate + NAD+ + Phosphate <-> 3 Phospho D glyceroyl phosphate + H + Nicotinamide adenine dinucleotide reduced  (cytoplasm)
   Genes: PF14_0598

10. Phosphoglycerate kinase (PGK), EC 2.7.2.3
   3 Phospho D glyceroyl phosphate + ADP -> 3 Phospho D glycerate + ATP  (cytoplasm)
   Genes: PFI1105w or MAL13P1.40

11. Phosphoglycerate mutase (PGM), EC 5.4.2.1, 5.4.2.11, 5.4.2.12
   D Glycerate 2 phosphate <-> 3 Phospho D glycerate  (cytoplasm)
   Genes: PF11_0208 or PFD0660w or PFC0430w

12. Acetate-CoA ligase (ADP-forming) (ACCOAL2)
   ATP + Coenzyme_A + Propionate n C30 -> ADP + Phosphate + Propanoyl_CoA  (cytoplasm)
   Genes: PF14_0357

Genes: PF10_0155, PF14_0425, PF14_0598, PFF1155w, PF13_0141, PF13_0144, PF11_0294, PFI0755c, PF14_0341, PF14_0378, PF14_0357, PFF1300w, PF11_0208, PFD0660w, PFC0430w, PFI1105w, MAL13P1.40